Inositol phosphate metabolism in Chlamydia trachomatis F/SW4
Subsystem of Path2Models BMID000000142447, a genome-scale metabolic model of Chlamydia trachomatis F/SW4. It holds 1 reaction and 2 genes.
The model assigns no subsystems; reactions are grouped by the KEGG pathway of their KEGG reaction, so a group may be only a fragment of its pathway. Arrows are two-way because the pipeline did not curate directions.

1. D-glyceraldehyde-3-phosphate aldose-ketose-isomerase, EC 5.3.1.1
   glycerone phosphate ⇌ D-glyceraldehyde 3-phosphate  (intracellular)
   Genes: FSW4_3311 or MetaCyc_GJU4_346_MONOMER